Biosynthesis of ansamycins in Mannheimia haemolytica M42548
Subsystem of Path2Models BMID000000142234, a genome-scale metabolic model of Mannheimia haemolytica M42548. It holds 1 reaction and 1 gene.
The model assigns no subsystems; reactions are grouped by the KEGG pathway of their KEGG reaction, so a group may be only a fragment of its pathway. Arrows are two-way because the pipeline did not curate directions.

reaction | equation | compartment | EC | gene rule | PMID
sedoheptulose-7-phosphate:D-glyceraldehyde-3-phosphate glycolaldehydetransferase | sedoheptulose 7-phosphate(2-) + 1-deoxy-1-imino-D-erythrose 4-phosphate ⇌ 3-amino-3-deoxy-D-fructose 6-phosphate + D-ribose 5-phosphate | intracellular | 2.2.1.-, 2.2.1.1 | MHH_c14060 | -